One subsystem of halo_metacyc_kegg (Halo-GEM), a genome-scale metabolic model of an organism that the file does not name: 3 reactions and 5 genes.

1. alpha-dehydro-beta-deoxy-D-glucarate aldolase, EC 4.1.2.20
   5-dehydro-4-deoxy-D-glucarate <=> pyruvate + tartronate semialdehyde  (system)
   Genes: TD01GL002088

2. tartronate semialdehyde reductase, EC 1.1.1.60
   NADH-P-OR-NOP + H+ + tartronate semialdehyde => (R)-glycerate + NAD(P)+  (system)
   Genes: TD01GL001052 or TD01GL001377

3. glycerate 2-kinase, EC 2.7.1.165
   ATP + (R)-glycerate => 2-phospho-D-glycerate + ADP + H+  (system)
   Genes: TD01GL001378 or TD01GL003158

Genes: TD01GL001378, TD01GL003158, TD01GL001052, TD01GL001377, TD01GL002088

Subsystem: D-galactarate degradation I